2-Oxocarboxylic acid metabolism - Vibrio pomeroyi YSX02
KEGG pathway vpx01210
Organism: Vibrio pomeroyi YSX02
Projected from a reference pathway through KEGG orthologs, so not all of it need apply to this organism.
Only part of this genome's gene assignments is listed here.
Class: Pathway map

[Citrate cycle, first carbon oxidation, oxaloacetate => 2-oxoglutarate (module M00010, complete in this genome)]
(1) Oxaloacetate + Acetyl-CoA => Citrate. Citrate + CoA <=> Acetyl-CoA + H2O + Oxaloacetate (R00351, EC 2.3.3.5). Catalysed by 2-methylcitrate synthase: prpC (L0992_08860).
(2) Citrate => Isocitrate. Citrate <=> cis-Aconitate + H2O (R01325, EC 4.2.1.3). Catalysed by aconitate hydratase 2 / 2-methylisocitrate dehydratase: acnB (L0992_13175). Then: Isocitrate <=> cis-Aconitate + H2O (R01900, EC 4.2.1.3). Catalysed by aconitate hydratase 2 / 2-methylisocitrate dehydratase: acnB. Alternatively: Citrate <=> Isocitrate (R01324, EC 4.2.1.3). Catalysed by aconitate hydratase 2 / 2-methylisocitrate dehydratase: acnB.
(3) Isocitrate => 2-Oxoglutarate. Reaction R01899 then R00268 or R00267 or R00709.

[Ornithine biosynthesis, glutamate => ornithine (module M00028, partly present)]
(1) L-Glutamate => N-Acetyl-L-glutamate. Acetyl-CoA + L-Glutamate <=> CoA + N-Acetyl-L-glutamate (R00259, EC 2.3.1.1). Catalysed by amino-acid N-acetyltransferase: argA (L0992_03505).
(2) N-Acetyl-L-glutamate => N-Acetyl-L-glutamate 5-phosphate. ATP + N-Acetyl-L-glutamate <=> ADP + N-Acetyl-L-glutamate 5-phosphate (R02649, EC 2.7.2.8). Catalysed by acetylglutamate kinase: argB (L0992_14745).
(3) N-Acetyl-L-glutamate 5-phosphate => N-Acetyl-L-glutamate 5-semialdehyde. N-Acetyl-L-glutamate 5-semialdehyde + Orthophosphate + NADP+ <=> N-Acetyl-L-glutamate 5-phosphate + NADPH + H+ (R03443, EC 1.2.1.38). Catalysed by N-acetyl-gamma-glutamyl-phosphate reductase: argC (L0992_14750).
(4) N-Acetyl-L-glutamate 5-semialdehyde => N-Acetylornithine. Reaction R02283.
(5) N-Acetylornithine => L-Ornithine. Reaction R00669 or R02282.

[Further reactions]
- Pyruvate => (S)-2-Acetolactate. (S)-2-Acetolactate + CO2 <=> 2 Pyruvate (R00226, EC 2.2.1.6). Catalysed by acetolactate synthase I/III small subunit: ilvN (L0992_02020).
- 2-Oxobutanoate => (S)-2-Aceto-2-hydroxybutanoate. Pyruvate + 2-Oxobutanoate <=> (S)-2-Aceto-2-hydroxybutanoate + CO2 (R08648, EC 2.2.1.6). Catalysed by acetolactate synthase I/III small subunit: ilvN.
- 2-Oxoglutarate => Succinyl-CoA. 2-Oxoglutarate + CoA + NAD+ <=> Succinyl-CoA + CO2 + NADH + H+ (R08549, EC 1.2.1.105). Catalysed by 2-oxoglutarate dehydrogenase E1 component: sucA (L0992_11700); 2-oxoglutarate dehydrogenase E2 component (dihydrolipoamide succinyltransferase): odhB (L0992_11695).
- 2-Oxoadipate => Glutaryl-CoA. 2-Oxoadipate + CoA + NAD+ <=> Glutaryl-CoA + CO2 + NADH + H+ (R01933, EC 1.2.1.-). Catalysed by 2-oxoglutarate dehydrogenase E2 component (dihydrolipoamide succinyltransferase): odhB.
- Pyruvate => Acetyl-CoA. Pyruvate + CoA + NAD+ <=> Acetyl-CoA + CO2 + NADH + H+ (R00209, EC 1.2.1.104). Catalysed by pyruvate dehydrogenase E1 component: aceE (L0992_13270).

[Modules complete in this genome]
- Citrate cycle, first carbon oxidation, oxaloacetate => 2-oxoglutarate (M00010)
- Citrate cycle, second carbon oxidation, 2-oxoglutarate => oxaloacetate (M00011)
